# Cardiolipin Biosynthesis CL(20:2(11Z,14Z)/16:0/16:1(9Z)/20:2(11Z,14Z)) (SMP0661178)

Organism: Rattus norvegicus
Category: Metabolite Pathway / Metabolic
Propagated by homology from SMP0220645

## Summary
Cardiolipin (CL) is an important component of the inner mitochondrial membrane where it constitutes about 20% of the total lipid composition. It is essential for the optimal function of numerous enzymes that are involved in mitochondrial energy metabolism (Wikipedia). Cardiolipin biosynthesis occurs mainly in the mitochondria, but there also exists an alternative synthesis route for CDP-diacylglycerol that takes place in the endoplasmic reticulum. This second route may supplement this pathway. All membrane-localized enzymes are coloured dark green in the image. First, dihydroxyacetone phosphate (or glycerone phosphate) from glycolysis is used by the cytosolic enzyme glycerol-3-phosphate dehydrogenase [NAD(+)] to synthesize sn-glycerol 3-phosphate. Second, the mitochondrial outer membrane enzyme glycerol-3-phosphate acyltransferase esterifies an acyl-group to the sn-1 position of sn-glycerol 3-phosphate to form 1-acyl-sn-glycerol 3-phosphate (lysophosphatidic acid or LPA). Third, the enzyme 1-acyl-sn-glycerol-3-phosphate acyltransferase converts LPA into phosphatidic acid (PA or 1,2-diacyl-sn-glycerol 3-phosphate) by esterifying an acyl-group to the sn-2 position of the glycerol backbone. PA is then transferred to the inner mitochondrial membrane to continue cardiolipin synthesis. Fourth, magnesium-dependent phosphatidate cytidylyltransferase catalyzes the conversion of PA into CDP-diacylglycerol. Fifth, CDP-diacylglycerol--glycerol-3-phosphate 3-phosphatidyltransferase synthesizes phosphatidylglycerophosphate (PGP). Sixth, phosphatidylglycerophosphatase and protein-tyrosine phosphatase dephosphorylates PGP to form phosphatidylglycerol (PG). Last, cardiolipin synthase catalyzes the synthesis of cardiolipin by transferring a phosphatidyl group from a second CDP-diacylglycerol to PG. It requires a divalent metal cation cofactor.

## References
PMID 15057822, PMID 22673903, PMID 15489334, PMID 15632090